One subsystem of Path2Models BMID000000141960, a genome-scale metabolic model of Xanthomonas campestris pv. campestris (strain ATCC 33913 / NCPPB 528 / LMG 568): 2 reactions and 2 genes.
The model assigns no subsystems; reactions are grouped by the KEGG pathway of their KEGG reaction, so a group may be only a fragment of its pathway. Arrows are two-way because the pipeline did not curate directions.

1. 1-hydroxymethylnaphthalene:NAD+ oxidoreductase, EC 1.1.1.1
   H(+) + NADH(2-) + 1-naphthaldehyde <-> (1-naphthyl)methanol + NAD(+)  (intracellular)
   Genes: XCC3389 or XCC3475
   KEGG R06917

2. (2-naphthyl)methanol:NAD+ oxidoreductase, EC 1.1.1.1, 1.1.1.90
   H(+) + NADH(2-) + 2-naphthaldehyde <-> (2-naphthyl)methanol + NAD(+)  (intracellular)
   Genes: XCC3389 or XCC3475
   KEGG R06927

Subsystem: Naphthalene degradation